NAD salvage pathway V (PNC V cycle) in an organism or community that the file does not name
Subsystem of filtered-Reactions.tbl (DriesClose/Validation-PaRMMoSaHN), a genome-scale metabolic model of an organism or community that the file does not name. It holds 7 reactions and 7 genes.

reaction | equation | compartment | EC | gene rule | PMID
rxn00105_c0: ATP:nicotinamide-nucleotide adenylyltransferase | ATP + Nicotinamide ribonucleotide <=> PPi + NAD | cytosol | 2.7.7.18 | BCPNCO_06625 | -
rxn00938_c0: Nicotinamide amidohydrolase | H2O + Nicotinamide => NH3 + Niacin | cytosol | 3.5.1.19 | BCPNCO_13700 or BCPNCO_15220 | -
rxn01265_c0: Nicotinate D-ribonucleotide:diphosphate phosphoribosyltransferase | PRPP + Niacin => PPi + Nicotinate ribonucleotide | cytosol | 6.3.4.21, 2.4.2.11 | BCPNCO_05300 or BCPNCO_09195 | -
rxn02155_c0: ATP:nicotinamide-nucleotide adenylyltransferase | ATP + Nicotinate ribonucleotide <=> PPi + Deamido-NAD | cytosol | 2.7.7.18 | BCPNCO_06625 | -
rxn00138_c0: deamido-NAD+:ammonia ligase (AMP-forming) | NH3 + ATP + Deamido-NAD => PPi + 2 H+ + NAD + AMP | cytosol | 6.3.5.1 | BCPNCO_05540 or BCPNCO_09205 | -
rxn00190_c0: Deamido-NAD+:L-glutamine amido-ligase (AMP-forming) | H2O + ATP + L-Glutamine + Deamido-NAD => PPi + 2 H+ + NAD + L-Glutamate + AMP | cytosol | 6.3.5.1 | BCPNCO_05540 or BCPNCO_09205 | -
rxn08981_c0: nicotinic acid mononucleotide pyrophosphorylase | H2O + ATP + PRPP + Niacin => PPi + Phosphate + H+ + ADP + Nicotinate ribonucleotide | cytosol | 6.3.4.21, 2.4.2.11 | BCPNCO_05300 or BCPNCO_09195 | -

Genes: BCPNCO_06625, BCPNCO_05540, BCPNCO_09205, BCPNCO_13700, BCPNCO_15220, BCPNCO_05300, BCPNCO_09195